ppGpp biosynthesis in an organism or community that the file does not name
Subsystem of SRR22360817_bin.11 (ParkinsonLab/Chicken_microbiome), a genome-scale metabolic model of an organism or community that the file does not name. It holds 3 reactions and 1 gene.
The model file names no subsystems; reactions are grouped by the subsystem or pathway that their identifiers have in BiGG, VMH, KEGG or MetaCyc, so a group may be only a fragment of its pathway.

- ATP + GTP -> 2 H+ + AMP + Guanosine 5'-triphosphate,3'-diphosphate in the cytosol. ATP:GTP 3'-diphosphotransferase (EC 2.7.6.5), encoded by k141_27850_2664_649.
- ATP + GDP -> 2 H+ + AMP + Guanosine 3',5'-bis(diphosphate) in the cytosol. GDP diphosphokinase (EC 2.7.6.5), encoded by k141_27850_2664_649.
- H2O + Guanosine 3',5'-bis(diphosphate) -> PPi + GDP in the cytosol. guanosine-3',5'-bis(diphosphate) 3'-diphosphohydrolase (EC 3.1.7.2), encoded by k141_27850_2664_649.